Pathway: Riboflavin metabolism - Flavobacterium psychrophilum FPG101
KEGG pathway fpy00740
Organism: Flavobacterium psychrophilum FPG101 (Prokaryotes > Bacteria > Bacteroidota > Flavobacterium)
Genes are placed on KEGG's reference pathway by orthology. The organism may not use every step.
Class: Metabolism > Metabolism of cofactors and vitamins

Riboflavin biosynthesis, plants and bacteria, GTP => riboflavin/FMN/FAD (module M00125, partly present):
Step 1: GTP => 2,5-Diamino-6-(5-phospho-D-ribosylamino)pyrimidin-4(3H)-one. GTP + 4 H2O <=> Formate + 2,5-Diamino-6-(5-phospho-D-ribosylamino)pyrimidin-4(3H)-one + 2 Orthophosphate (R00425, EC 3.5.4.25). Catalysed by 3,4-dihydroxy 2-butanone 4-phosphate synthase / GTP cyclohydrolase II: FPG101_05995.
Step 2: 2,5-Diamino-6-(5-phospho-D-ribosylamino)pyrimidin-4(3H)-one => 5-Amino-6-(5'-phosphoribosylamino)uracil. 2,5-Diamino-6-(5-phospho-D-ribosylamino)pyrimidin-4(3H)-one + H2O <=> 5-Amino-6-(5'-phosphoribosylamino)uracil + Ammonia (R03459, EC 3.5.4.26). Catalysed by diaminohydroxyphosphoribosylaminopyrimidine deaminase / 5-amino-6-(5-phosphoribosylamino)uracil reductase: FPG101_03695.
Step 3: 5-Amino-6-(5'-phosphoribosylamino)uracil => 5-Amino-6-(5'-phospho-D-ribitylamino)uracil. 5-Amino-6-(5'-phospho-D-ribitylamino)uracil + NADP+ <=> 5-Amino-6-(5'-phosphoribosylamino)uracil + NADPH + H+ (R03458, EC 1.1.1.193). Catalysed by diaminohydroxyphosphoribosylaminopyrimidine deaminase / 5-amino-6-(5-phosphoribosylamino)uracil reductase: FPG101_03695.
Step 4: 5-Amino-6-(5'-phospho-D-ribitylamino)uracil => 5-Amino-6-(1-D-ribitylamino)uracil. Reaction R07280. No gene is listed for this step.
Step 5: New starting compound: D-Ribulose 5-phosphate => L-3,4-Dihydroxybutan-2-one 4-phosphate. D-Ribulose 5-phosphate <=> L-3,4-Dihydroxybutan-2-one 4-phosphate + Formate (R07281, EC 4.1.99.12). Catalysed by 3,4-dihydroxy 2-butanone 4-phosphate synthase / GTP cyclohydrolase II: FPG101_05995.
Step 6: 5-Amino-6-(1-D-ribitylamino)uracil + L-3,4-Dihydroxybutan-2-one 4-phosphate => 6,7-Dimethyl-8-(D-ribityl)lumazine. 5-Amino-6-(1-D-ribitylamino)uracil + L-3,4-Dihydroxybutan-2-one 4-phosphate <=> 6,7-Dimethyl-8-(D-ribityl)lumazine + 2 H2O + Orthophosphate (R04457, EC 2.5.1.78). Catalysed by 6,7-dimethyl-8-ribityllumazine synthase: FPG101_03830.
Step 7: 6,7-Dimethyl-8-(D-ribityl)lumazine => Riboflavin. 2 6,7-Dimethyl-8-(D-ribityl)lumazine <=> Riboflavin + 5-Amino-6-(1-D-ribitylamino)uracil (R00066, EC 2.5.1.9). Catalysed by riboflavin synthase: FPG101_12585.
Step 8: Riboflavin => FMN. ATP + Riboflavin <=> ADP + FMN (R00549, EC 2.7.1.26). Catalysed by riboflavin kinase / FMN adenylyltransferase: FPG101_01320.
Step 9: FMN => FAD. ATP + FMN <=> Diphosphate + FAD (R00161, EC 2.7.7.2). Catalysed by riboflavin kinase / FMN adenylyltransferase: FPG101_01320.
